L-leucine biosynthesis in an organism or community that the file does not name
Subsystem of R_intestinalis_L182 (cumbof/muODE), a genome-scale metabolic model of an organism or community that the file does not name. It holds 11 reactions and 5 genes.

1. (2R,3S)-3-methylmalate:NAD+ oxidoreductase (rxn00735_c0), EC 1.1.1.85
   NAD + D-erythro-3-Methylmalate -> CO2 + NADH + 2-Oxobutyrate  (cytosol)
   Genes: LR027880_1_2873

2. L-Leucine:2-oxoglutarate aminotransferase (rxn00806_c0), EC 2.6.1.42
   2-Oxoglutarate + L-Leucine <-> L-Glutamate + 4MOP  (cytosol)
   Genes: LR027880_1_858

3. L-Valine:2-oxoglutarate aminotransferase (rxn00903_c0), EC 2.6.1.42
   2-Oxoglutarate + L-Valine <-> L-Glutamate + 3-Methyl-2-oxobutanoate  (cytosol)
   Genes: LR027880_1_858

4. L-Isoleucine:2-oxoglutarate aminotransferase (rxn01575_c0), EC 2.6.1.42
   2-Oxoglutarate + L-Isoleucine <-> L-Glutamate + 3MOP  (cytosol)
   Genes: LR027880_1_858

5. acetyl-CoA:3-methyl-2-oxobutanoate C-acetyltransferase (thioester-hydrolysing, carboxymethyl-forming) (rxn00902_c0), EC 2.3.3.13
   H2O + Acetyl-CoA + 3-Methyl-2-oxobutanoate -> H+ + CoA + 2-Isopropylmalate  (cytosol)
   Genes: LR027880_1_352

6. 2-Isopropylmalate hydro-lyase (rxn02789_c0), EC 4.2.1.33
   2-Isopropylmalate <-> H2O + 2-Isopropylmaleate  (cytosol)
   Genes: LR027880_1_1769 and LR027880_1_1770

7. 3-Isopropylmalate hydro-lyase (rxn02811_c0), EC 4.2.1.33
   3-Isopropylmalate <-> H2O + 2-Isopropylmaleate  (cytosol)
   Genes: LR027880_1_1769 and LR027880_1_1770

8. 3-isopropylmalate dehydratase (rxn12193_c0), EC 4.2.1.33
   2-Isopropylmalate <-> 3-Isopropylmalate  (cytosol)
   Genes: LR027880_1_1769 and LR027880_1_1770

9. 3-Isopropylmalate:NAD+ oxidoreductase (rxn03062_c0), EC 1.1.1.85
   NAD + 3-Isopropylmalate <-> H+ + NADH + 2-isopropyl-3-oxosuccinate  (cytosol)
   Genes: LR027880_1_2873

10. 2-Oxo-4-methyl-3-carboxypentanoate decarboxylation (rxn01208_c0), EC 1.1.1.85
   H+ + 2-isopropyl-3-oxosuccinate -> CO2 + 4MOP  (cytosol)

11. 3-isopropylmalate dehydrogenase (rxn11245_c0), EC 1.1.1.85
   NAD + 3-Isopropylmalate -> CO2 + NADH + 4MOP  (cytosol)
   Genes: LR027880_1_2873

Genes: LR027880_1_2873, LR027880_1_858, LR027880_1_352, LR027880_1_1769, LR027880_1_1770